Phenylalanine metabolism in Escherichia coli P0304816 7
Subsystem of AGORA2 Escherichia coli P0304816 7, a genome-scale metabolic model of Escherichia coli P0304816 7, version 2.01. It holds 27 reactions and 30 genes.

- 3-hydroxycinnamic acid + H+ + NADH + O2 → 2,3-dihydroxicinnamic acid + H2O + NAD+ in the cytosol. 3-hydroxycinnamate hydroxylase (EC 1.14.13.-), encoded by ECP03048167_RS01750.
- 3-(3-hydroxy-phenyl)propionate + H+ + NADH + O2 → 3-(2,3-Dihydroxyphenyl)propanoate + H2O + NAD+ in the cytosol. 3-(3-hydroxy-phenyl)propionate hydroxylase (EC 1.14.13.-), encoded by ECP03048167_RS01750.
- trans-Cinnamate + H+ + NADH + O2 → cis-3-(3-carboxyethenyl)-3,5-cyclohexadiene-1,2-diol + NAD+ in the cytosol. Cinnamate dioxygenase (EC 1.14.12.19, 1.14.12.-), encoded by ECP03048167_RS13925 or ECP03048167_RS13930.
- cis-3-(3-carboxyethenyl)-3,5-cyclohexadiene-1,2-diol + NAD+ → 2,3-dihydroxicinnamic acid + H+ + NADH in the cytosol. 2,3-dihydroxycinnamate dehydrogenase (EC 1.3.1.87), encoded by ECP03048167_RS13940.
- D-Erythrose 4-phosphate + H2O + Phosphoenolpyruvate → 2-Dehydro-3-deoxy-D-arabino-heptonate 7-phosphate + phosphate in the cytosol. 3-deoxy-D-arabino-heptulosonate 7-phosphate synthetase (EC 4.1.2.15), encoded by unknown gene and (ECP03048167_RS14275 or ECP03048167_RS12890 or ECP03048167_RS09215) and unknown gene.
- 2-Dehydro-3-deoxy-D-arabino-heptonate 7-phosphate → 3-Dehydroquinate + phosphate in the cytosol. 3-dehydroquinate synthase (EC 4.2.3.4), encoded by ECP03048167_RS18645.
- 3-Dehydroquinate → 3-Dehydroshikimate + H2O in the cytosol. 3-dehydroquinate dehydratase, irreversible (EC 4.2.1.10), encoded by ECP03048167_RS09150.
- 3-Dehydroshikimate + H+ + NADPH ⇌ NADP+ + Shikimate in the cytosol. shikimate dehydrogenase (EC 1.1.1.25), encoded by ECP03048167_RS18165 or ECP03048167_RS09145.
- ATP + Shikimate → ADP + H+ + Shikimate 5-phosphate in the cytosol. shikimate kinase (EC 2.7.1.71), encoded by 1116183.3.3663_1.peg or 1116183.3.394_3.peg.
- Phosphoenolpyruvate + Shikimate 5-phosphate ⇌ 5-O-(1-Carboxyvinyl)-3-phosphoshikimate + phosphate in the cytosol. 3-phosphoshikimate 1-carboxyvinyltransferase (EC 2.5.1.19), encoded by 1116183.3.852_6.peg.
- 5-O-(1-Carboxyvinyl)-3-phosphoshikimate → chorismate + phosphate in the cytosol. chorismate synthase (EC 4.2.3.5), encoded by 1116183.3.2470_9.peg.
- chorismate → Prephenate in the cytosol. chorismate mutase (EC 5.4.99.5), encoded by 1116183.3.2793_10_13.peg or 1116183.3.2794_10_23.peg or 1116183.3.472_10.peg.
- L-Arogenate + Oxaloacetate ⇌ L-aspartate + Prephenate in the cytosol. L-arogenate:2-oxoglutarate aminotransferase (EC 2.6.1.57), encoded by 1116183.3.2136_20.peg or 1116183.3.4447_16.peg or 1116183.3.4810_21.peg or 1116183.3.872_21.peg.
- H+ + Prephenate → CO2 + H2O + keto-phenylpyruvate in the cytosol. prephenate dehydratase (EC 4.2.1.51), encoded by 1116183.3.2793_10_13.peg.
- 2-Oxoglutarate + L-phenylalanine ⇌ L-glutamate + keto-phenylpyruvate in the cytosol. Phenylalanine Transaminase (EC 2.6.1.1, 2.6.1.42, 2.6.1.5, 2.6.1.57, 2.6.1.58, 2.6.1.9), encoded by 1116183.3.2136_20.peg or 1116183.3.4447_16.peg or 1116183.3.4810_21.peg or 1116183.3.872_21.peg.
- O2 + keto-phenylpyruvate → 2-Hydroxyphenylacetate + CO2 in the cytosol. Phenylpyruvate:Oxygen Oxidoreductase (Hydroxylating, Decarboxylating) (EC 1.13.11.27), encoded by ECP03048167_RS23430.
- H2O + 2-Hydroxy-6-oxonona-2,4-diene-1,9-dioate → H+ + 2-Oxopent-4-enoate + Succinate in the cytosol. 2-hydroxy-6-ketonona-2,4-dienedioic acid hydrolase (EC 3.7.1.-), encoded by ECP03048167_RS01760.
- H2O + 2-Oxopent-4-enoate → 4-Hydroxy-2-oxopentanoate in the cytosol. 2-oxopent-4-enoate hydratase (EC 4.2.1.80), encoded by ECP03048167_RS01765.
- 4-Hydroxy-2-oxopentanoate → Acetaldehyde + Pyruvate in the cytosol. 4-hydroxy-2-oxopentanoate aldolase (EC 4.1.3.39), encoded by ECP03048167_RS01775.
- H2O + 2-hydroxy-6-ketononatrienedioate → Fumarate + H+ + 2-Oxopent-4-enoate in the cytosol. 2-hydroxy-6-ketononotrienedioate hydrolase (EC 3.7.1.14), encoded by ECP03048167_RS01760.
- H+ + Melilotate + NADH + O2 → 3-(2,3-Dihydroxyphenyl)propanoate + H2O + NAD+ in the cytosol. Melilotate 3-monooxygenase (EC 1.14.13.4), encoded by ECP03048167_RS01750.
- H+ + NADH + O2 + Phenylpropanoate → cis-3-(3-carboxyethyl)-3,5-cyclohexadiene-1,2-diol + NAD+ in the cytosol. Phenylpropanoate Dioxygenase (EC 1.14.12.19), encoded by ECP03048167_RS13925 or ECP03048167_RS13930 or (ECP03048167_RS13945 and ECP03048167_RS13935).
- cis-3-(3-carboxyethyl)-3,5-cyclohexadiene-1,2-diol + NAD+ → 3-(2,3-Dihydroxyphenyl)propanoate + H+ + NADH in the cytosol. 2,3-dihydroxyphenylpropionate dehydrogenase (EC 1.3.1.87), encoded by ECP03048167_RS13940.
- H2O + NAD+ + phenylacetaldehyde → 2 H+ + NADH + phenylacetate in the cytosol. Phenylacetaldehyde:NAD+ Oxidoreductase Phenylalanine Metabolism Styrene Degradation (EC 1.2.1.5), encoded by ECP03048167_RS07455.
- ATP + CoA + phenylacetate → AMP + phenylacetyl-CoA(4-) + Diphosphate in the cytosol. Phenylacetate Coenzyme A Ligase (EC 6.2.1.30), encoded by ECP03048167_RS07520.
- H2O + O2 + phenylacetyl-CoA(4-) → cis-dihydrodiol derivative of phenylacetyl-CoA in the cytosol. predicted multicomponent oxygenase/reductase subunit for phenylacetic acid degradation (EC 1.14.13.149), no gene assigned.
- CoA + cis-dihydrodiol derivative of phenylacetyl-CoA + H2O → Acetyl-CoA + 3-hydroxyadipyl-CoA in the cytosol. Beta-ketoadipyl-CoA thiolase (EC 2.3.1.16), no gene assigned.